One subsystem of SRR9222488.asm1 (Gibbons-Lab/2021_microbiome_course_data), a genome-scale metabolic model of an organism or community that the file does not name: 10 reactions and 8 genes.
The model file names no subsystems; reactions are grouped by the subsystem or pathway that their identifiers have in BiGG, VMH, KEGG or MetaCyc, so a group may be only a fragment of its pathway.

- H2O + Two linked disacharide pentapeptide and tripeptide murein units (uncrosslinked, middle of chain) => D-Alanine + Two linked disacharide tetrapeptide and tripeptide murein units (uncrosslinked, middle of chain) in the periplasm. Murein D,D-carboxypeptidase (murein5p3p) (periplasm) (EC 3.4.16.4), encoded by k79_56_1 or k79_67_47. MetaNetX MNXR143209.
- 2 Undecaprenyl-diphospho-N-acetylmuramoyl-(N-acetylglucosamine)-L-ala-D-glu-meso-2,6-diaminopimeloyl-D-ala-D-ala [cytosol] => 2 H+ [cytosol] + Two linked disacharide pentapeptide murein units (uncrosslinked, middle of chain) [periplasm] + 2 Undecaprenyl diphosphate [cytosol]. Murein polymerizing transglycosylase, encoded by k79_103_85 or k79_1_62 or k79_1_66 or k79_47_30 or (k79_103_85 and k79_1_66) or (k79_1_66 and k79_47_30). MetaNetX MNXR143249.
- Two linked disacharide pentapeptide murein units (uncrosslinked, middle of chain) => D-Alanine + Two disacharide linked murein units, pentapeptide crosslinked tetrapeptide (A2pm->D-ala) (middle of chain) in the periplasm. Murein crosslinking transpeptidase 1A:(A2pm->D-ala) (periplasm), encoded by k79_103_85 or k79_1_61 or k79_1_62 or k79_22_13 or k79_47_30. MetaNetX MNXR101426.
- H2O + Two disacharide linked murein units, pentapeptide crosslinked tetrapeptide (A2pm->D-ala) (middle of chain) => D-Alanine + Two disacharide linked murein units, tetrapeptide corsslinked tetrapeptide (A2pm->D-ala) (middle of chain) in the periplasm. Murein D,D-carboxypeptidase (murein5px4p) (periplasm) (EC 3.4.16.4), encoded by k79_56_1 or k79_67_47. MetaNetX MNXR143206.
- Two linked disacharide pentapeptide murein units (uncrosslinked, middle of chain) => D-Alanyl-D-alanine + Two disacharide linked murein units, pentapeptide corsslinked tripeptide (A2pm->A2pm) (middle of chain) in the periplasm. Murein crosslinking transpeptidase 1B:(A2pm->A2pm) (periplasm), encoded by k79_103_85 or k79_1_62 or k79_22_13 or k79_47_30. MetaNetX MNXR143204.
- H2O + Two linked disacharide pentapeptide murein units (uncrosslinked, middle of chain) => D-Alanine + Two linked disacharide pentapeptide and tetrapeptide murein units (uncrosslinked, middle of chain) in the periplasm. Murein D,D-carboxypeptidase (murein5p5p) (periplasm) (EC 3.4.16.4), encoded by k79_56_1 or k79_67_47. MetaNetX MNXR101431.
- H2O + Two linked disacharide pentapeptide and tetrapeptide murein units (uncrosslinked, middle of chain) => D-Alanine + Two linked disacharide tetrapeptide murein units (uncrosslinked, middle of chain) in the periplasm. Murein D,D-carboxypeptidase (murein5p4p) (periplasm) (EC 3.4.16.4), encoded by k79_56_1 or k79_67_47. MetaNetX MNXR143208.
- Two linked disacharide pentapeptide murein units (uncrosslinked, middle of chain) [periplasm] + Undecaprenyl-diphospho-N-acetylmuramoyl-(N-acetylglucosamine)-L-ala-D-glu-meso-2,6-diaminopimeloyl-D-ala-D-ala [cytosol] => H+ [cytosol] + Three linked disacharide pentapeptide murein units (uncrosslinked, middle of chain) [periplasm] + Undecaprenyl diphosphate [cytosol]. Murein polymerizing transglycosylase 2 (three linked units), encoded by k79_103_85 or k79_1_66 or k79_47_30 or (k79_103_85 and k79_1_66) or (k79_1_66 and k79_47_30). MetaNetX MNXR143250.
- Three linked disacharide pentapeptide murein units (uncrosslinked, middle of chain) => 2 D-Alanine + Three disacharide linked murein units (pentapeptide crosslinked tetrapeptide (A2pm->D-ala) tetrapeptide corsslinked tetrapeptide (A2pm->D-ala)) (middle of chain) in the periplasm. Murein crosslinking transpeptidase 1A:(A2pm->D-ala) (periplasm), encoded by k79_103_85 or k79_1_61 or k79_1_62 or k79_22_13 or k79_47_30. MetaNetX MNXR143205.
- H2O + Three disacharide linked murein units (pentapeptide crosslinked tetrapeptide (A2pm->D-ala) tetrapeptide corsslinked tetrapeptide (A2pm->D-ala)) (middle of chain) => D-Alanine + Three disacharide linked murein units (tetrapeptide crosslinked tetrapeptide (A2pm->D-ala) & tetrapeptide corsslinked tetrapeptide (A2pm->D-ala)) (middle of chain) in the periplasm. Murein D,D-carboxypeptidase (murein5px4px4p) (periplasm) (EC 3.4.16.4), encoded by k79_56_1 or k79_67_47. MetaNetX MNXR143207.

Genes: k79_103_85, k79_1_61, k79_1_62, k79_22_13, k79_47_30, k79_56_1, k79_67_47, k79_1_66

Subsystem: Murein Biosynthesis